bin_066 (David-Lee86/min-com-choc): tRNA processing
Organism: an organism or community that the file does not name
10 reactions and 1 gene.

reaction | equation | compartment | EC | gene rule | PMID
RXN0-6480 | a tRNA precursor with a 5' extension + H2O => an uncharged tRNA + a tRNA fragment | cytosol | - | bin_066_contig20_162214_162570_- | -
3.1.26.5-RXN: RNase P | a tRNA precursor with a 5' extension and a short 3' extension + H2O => a tRNA precursor with a short 3' extension + a tRNA fragment | cytosol | - | bin_066_contig20_162214_162570_- | -
RXN0-6482 | a tRNA precursor with a short 3' extension + phosphate => an uncharged tRNA + a ribonucleoside diphosphate | cytosol | - | - | -
RXN0-6484 | a tRNA precursor with a short 3' extension => an uncharged tRNA + a nucleoside 5'-monophosphate | cytosol | - | - | -
RXN0-6478 | a polycistronic tRNA precursor + H2O => a tRNA precursor with a 5' extension and a long 3' trailer + a polycistronic tRNA precursor | cytosol | - | - | -
RXN0-6485 | a polycistronic tRNA precursor + H2O => a tRNA precursor with a 5' extension and a short 3' extension + a polycistronic tRNA precursor | cytosol | - | - | -
RXN0-6483 | a tRNA precursor with a 5' extension and a short 3' extension => a tRNA precursor with a 5' extension + a ribonucleoside 5'-monophosphate | cytosol | - | - | -
RXN0-6481 | a tRNA precursor with a 5' extension and a short 3' extension + phosphate => a tRNA precursor with a 5' extension + a ribonucleoside diphosphate | cytosol | - | - | -
RXN0-6479 | a tRNA precursor with a 5' extension and a long 3' trailer + H2O => a tRNA precursor with a 5' extension and a short 3' extension + a nucleoside 5'-monophosphate | cytosol | - | - | -
RXN0-4222: 5'-exoribonuclease (misleading) | a tRNA precursor with a 5' extension and a long 3' trailer + H2O => a tRNA precursor with a 5' extension + a ribonucleoside 5'-monophosphate | cytosol | - | - | -